# Cardiolipin Biosynthesis CL(14:0/i-15:0/19:0/i-24:0) (SMP0203388)

Organism: Homo sapiens
Category: Metabolite Pathway / Metabolic

## Summary
Cardiolipin (CL) is an important component of the inner mitochondrial membrane where it constitutes about 20% of the total lipid composition. It is essential for the optimal function of numerous enzymes that are involved in mitochondrial energy metabolism (Wikipedia). Cardiolipin biosynthesis occurs mainly in the mitochondria, but there also exists an alternative synthesis route for CDP-diacylglycerol that takes place in the endoplasmic reticulum. This second route may supplement this pathway. All membrane-localized enzymes are coloured dark green in the image. First, dihydroxyacetone phosphate (or glycerone phosphate) from glycolysis is used by the cytosolic enzyme glycerol-3-phosphate dehydrogenase [NAD(+)] to synthesize sn-glycerol 3-phosphate. Second, the mitochondrial outer membrane enzyme glycerol-3-phosphate acyltransferase esterifies an acyl-group to the sn-1 position of sn-glycerol 3-phosphate to form 1-acyl-sn-glycerol 3-phosphate (lysophosphatidic acid or LPA). Third, the enzyme 1-acyl-sn-glycerol-3-phosphate acyltransferase converts LPA into phosphatidic acid (PA or 1,2-diacyl-sn-glycerol 3-phosphate) by esterifying an acyl-group to the sn-2 position of the glycerol backbone. PA is then transferred to the inner mitochondrial membrane to continue cardiolipin synthesis. Fourth, magnesium-dependent phosphatidate cytidylyltransferase catalyzes the conversion of PA into CDP-diacylglycerol. Fifth, CDP-diacylglycerol--glycerol-3-phosphate 3-phosphatidyltransferase synthesizes phosphatidylglycerophosphate (PGP). Sixth, phosphatidylglycerophosphatase and protein-tyrosine phosphatase dephosphorylates PGP to form phosphatidylglycerol (PG). Last, cardiolipin synthase catalyzes the synthesis of cardiolipin by transferring a phosphatidyl group from a second CDP-diacylglycerol to PG. It requires a divalent metal cation cofactor.

## References
PMID 16678169, PMID 21173190, PMID 22409430, PMID 18238778, PMID 16460752, PMID 24549054, PMID 7772607, PMID 14702039, PMID 17974005